Galactose metabolism in Agathobacter rectalis DSM 17629
Subsystem of 657318.4 (emmamglass/PATHGENN), a genome-scale metabolic model of Agathobacter rectalis DSM 17629. It holds 22 reactions and 26 genes.
The model file names no subsystems; reactions are grouped by the subsystem or pathway that their identifiers have in BiGG, VMH, KEGG or MetaCyc, so a group may be only a fragment of its pathway.
Gene identifiers with a prefix, such as lfm:LF20184_07480, appear to be sequence matches in KEGG and can belong to other species.

reaction | equation | compartment | EC | gene rule | PMID
rxn15459_c: Protein-N(pai)-phosphohistidine:sugar N(pai)-phosphotransferase | beta-Lactose + Protein N-pros-phosphohistidine <-> Lactose-6-phosphate + Protein histidine | cytosol | 2.7.1.69 | lfm:LF20184_07480 or cac:CA_C2964 or cac:CA_C2965 | -
rxn11879_c: Protein-N(Pai)-Phosphohistidine:D-Galactosamine N(Pai)-Phosphotransferase | D-Chondrosamine + Protein N-pros-phosphohistidine <-> D-Galactosamine 6-phosphate + Protein histidine | cytosol | 2.7.1.69 | ppe:PEPE_0171 | -
rxn35560_c: Lactose galactohydrolase | H2O + beta-Lactose <-> beta D-Galactose + ALPHA-D-GLUCOSE | cytosol | 3.2.1.108 | ert:EUR_16870 or ert:EUR_23330 or fmg:HYN48_03960 or lacs:H4075_15315 or ert:EUR_16880 or ert:EUR_16730 | -
rxn33488_c: Sucrose Alpha-Glucohydrolase | Sucrose + H2O <-> D-Fructose + ALPHA-D-GLUCOSE | cytosol | 3.2.1.10, 3.2.1.20, 3.2.1.26 | gwc:GWCH70_0704 or ert:EUR_19480 or ere:EUBREC_3678 or eav:EH197_20045 or ert:EUR_31800 or ert:EUR_31590 or ert:EUR_01450 or cbe:Cbei_0735 | -
rxn33560_c: Stachyose Fructohydrolase | H2O + Stachyose <-> D-Fructose + Manninotriose | cytosol | 3.2.1.26 | eav:EH197_20045 or ert:EUR_31800 or ert:EUR_31590 | -
rxn31954_c: Raffinose Fructohydrolase | H2O + Melitose <-> D-Fructose + Melibiose | cytosol | 3.2.1.26 | eav:EH197_20045 or ert:EUR_31800 or ert:EUR_31590 | -
rxn15139_c: Melibiose Galactohydrolase | Melibiose + H2O <-> alpha-D-Galactose + ALPHA-D-GLUCOSE | cytosol | 3.2.1.22 | ert:EUR_01350 | -
rxn38342_c: R06070 | Melitose + H2O <-> Sucrose + alpha-D-Galactose | cytosol | 3.2.1.-, 3.2.1.22 | ert:EUR_01350 | -
rxn38341_c: R03634 | Stachyose + H2O <-> Melitose + alpha-D-Galactose | cytosol | 3.2.1.22 | ert:EUR_01350 | -
rxn34778_c: Manninotriose Galactohydrolase | Manninotriose + H2O <-> Galactose + Melibiose | cytosol | 3.2.1.22 | ert:EUR_01350 | -
rxn34772_c: Galactosylglycerol Galactohydrolase | Galactosylglycerol + H2O <-> Glycerol + Galactose | cytosol | 3.2.1.22 | ert:EUR_01350 | -
rxn34777_c: Melibiitol Galactohydrolase | Melibiitol + H2O <-> Galactose + Sorbitol | cytosol | 3.2.1.22 | ert:EUR_01350 | -
rxn34769_c: Epimelibiose Galactohydrolase | Epimelibiose + H2O <-> D-Mannose + Galactose | cytosol | 3.2.1.22 | ert:EUR_01350 | -
rxn34779_c: 3-O-Alpha-D-Galactosyl-1D-Myo-Inositol Galactohydrolase | Galactinol + H2O <-> L-Inositol + Galactose | cytosol | 3.2.1.22 | ert:EUR_01350 | -
rxn34770_c: ATP:D-galactose 1-phosphotransferase | ATP + Galactose <-> D-Galactose 1-phosphate + ADP + H+ | cytosol | 2.7.1.6 | ere:EUBREC_1387 | -
rxn00701_c: UDPglucose:alpha-D-galactose-1-phosphate uridylyltransferase | UDP-glucose + D-Galactose 1-phosphate <-> UDP-galactose + Glucose-1-phosphate | cytosol | 2.7.7.12 | ert:EUR_23360 | -
rxn00358_c: UDP-D-galactopyranose furanomutase | UDP-galactose <-> UDP-D-galacto-1,4-furanose | cytosol | 5.4.99.9 | ert:EUR_25100 | -
rxn38829_c: 4-epimerase | UDP-glucose <-> UDP-galactose | cytosol | 5.1.3.2 | ere:EUBREC_1949 | -
rxn32803_c: CTP:D-Tagatose 6-phosphate 1-phosphotransferase | D-Tagatose 6-phosphate + CTP <-> D-Tagatose 1,6-biphosphate + H+ + CDP | cytosol | 2.7.1.11 | ert:EUR_20890 | -
rxn32571_c: ITP:D-Tagatose 6-phosphate 1-phosphotransferase | ITP + D-Tagatose 6-phosphate <-> H+ + IDP + D-Tagatose 1,6-biphosphate | cytosol | 2.7.1.11 | ert:EUR_20890 | -
rxn32492_c: UTP:D-Tagatose 6-phosphate 1-phosphotransferase | UTP + D-Tagatose 6-phosphate <-> UDP + H+ + D-Tagatose 1,6-biphosphate | cytosol | 2.7.1.11 | ert:EUR_20890 | -
rxn33087_c: ATP:D-tagatose-6-phosphate 1-phosphotransferase | ATP + D-Tagatose 6-phosphate <-> ADP + H+ + D-Tagatose 1,6-biphosphate | cytosol | 2.7.1.11, 2.7.1.144, 2.7.1.56 | ert:EUR_20890 or ert:EUR_32140 or ert:EUR_28010 | -